# De Novo Triacylglycerol Biosynthesis TG(18:4(6Z,9Z,12Z,15Z)/20:0/22:2(13Z,16Z)) (SMP0067291, PW068301)

Organism: Mus musculus
Category: Metabolic

## Summary
A triglyceride (TG, triacylglycerol, TAG, or triacylglyceride) is an ester derived from glycerol and three fatty acids. Triglycerides are the main constituents of body fat in humans and other animals, as well as vegetable fat. They are also present in the blood to enable the bidirectional transference of adipose fat and blood glucose from the liver, and are a major component of human skin oils (Wikipedia). De novo biosynthesis of triglycerides is also known as the phosphatidic acid pathway, and it is mainly associated with the liver and adipose tissue. All membrane-localized enzymes are coloured dark green in the image. First, dihydroxyacetone phosphate (or glycerone phosphate) from glycolysis is used by the cytosolic enzyme glycerol-3-phosphate dehydrogenase [NAD(+)] to synthesize sn-glycerol 3-phosphate. Second, the mitochondrial outer membrane enzyme glycerol-3-phosphate acyltransferase esterifies an acyl-group to the sn-1 position of sn-glycerol 3-phosphate to form 1-acyl-sn-glycerol 3-phosphate (lysophosphatidic acid or LPA). The next three steps are localized to the endoplasmic reticulum membrane. The enzyme 1-acyl-sn-glycerol-3-phosphate acyltransferase converts LPA into phosphatidic acid (1,2-diacyl-sn-glycerol 3-phosphate) by esterifying an acyl-group to the sn-2 position of the glycerol backbone. Next, magnesium-dependent phosphatidate phosphatase catalyzes the conversion of phosphatidic acid into diacylglycerol. Last, the enzyme diacylglycerol O-acyltransferase synthesizes triacylglycerol from diacylglycerol and a fatty acyl-CoA.

## Reactions and transport
1. NADH + Dihydroxyacetone phosphate + Hydrogen Ion => NAD + Glycerol 3-phosphate; catalysed by Glycerol-3-phosphate dehydrogenase [NAD(+)], cytoplasmic (Gpd1)
2. Glycerol 3-phosphate + Stearidonoyl-CoA => Coenzyme A + LPA(18:4(6Z,9Z,12Z,15Z)/0:0); catalysed by Glycerol-3-phosphate acyltransferase 1, mitochondrial (Gpam)
3. Transport: LPA(18:4(6Z,9Z,12Z,15Z)/0:0) [Mitochondrial Outer Membrane] => LPA(18:4(6Z,9Z,12Z,15Z)/0:0) [Endoplasmic Reticulum Membrane]
4. Eicosanoyl-CoA + LPA(18:4(6Z,9Z,12Z,15Z)/0:0) => Coenzyme A + PA(18:4(6Z,9Z,12Z,15Z)/20:0); catalysed by 1-acyl-sn-glycerol-3-phosphate acyltransferase beta (Agpat2)
5. Water + PA(18:4(6Z,9Z,12Z,15Z)/20:0) => DG(18:4(6Z,9Z,12Z,15Z)/20:0/0:0) + Phosphate; catalysed by Phosphatidate phosphatase LPIN1 (Lpin1)
6. DG(18:4(6Z,9Z,12Z,15Z)/20:0/0:0) + Docosadienoyl-CoA => Coenzyme A + TG(18:4(6Z,9Z,12Z,15Z)/20:0/22:2(13Z,16Z)); catalysed by Diacylglycerol O-acyltransferase 1 (Dgat1)

## Linked pathways
Glycolysis via Dihydroxyacetone phosphate

## Proteins
Diacylglycerol O-acyltransferase 1 (Dgat1, Q9Z2A7); Glycerol-3-phosphate acyltransferase 1, mitochondrial (Gpam, Q61586); Phosphatidate phosphatase LPIN1 (Lpin1, Q91ZP3); 1-acyl-sn-glycerol-3-phosphate acyltransferase beta (Agpat2, Q8K3K7); Glycerol-3-phosphate dehydrogenase [NAD(+)], cytoplasmic (Gpd1, P13707)

## Metabolites
Coenzyme A; DG(18:4(6Z,9Z,12Z,15Z)/20:0/0:0); Dihydroxyacetone phosphate; Docosadienoyl-CoA; Eicosanoyl-CoA; Glycerol 3-phosphate; Hydrogen Ion; LPA(18:4(6Z,9Z,12Z,15Z)/0:0); NAD; NADH; PA(18:4(6Z,9Z,12Z,15Z)/20:0); Phosphate; Stearidonoyl-CoA; TG(18:4(6Z,9Z,12Z,15Z)/20:0/22:2(13Z,16Z)); Water

## References
PMID 8944226